Cell Envelope Biosynthesis in an organism or community that the file does not name
Subsystem of SRR9275346.asm1 (Gibbons-Lab/2021_microbiome_course_data), a genome-scale metabolic model of an organism or community that the file does not name. It holds 43 reactions and 23 genes.
The model file names no subsystems; reactions are grouped by the subsystem or pathway that their identifiers have in BiGG, VMH, KEGG or MetaCyc, so a group may be only a fragment of its pathway.

reaction | equation | compartment | EC | gene rule | PMID
ALAALAr: D-alanine-D-alanine ligase (reversible) | 2 D-Alanine + ATP <-> ADP + D-Alanyl-D-alanine + H+ + Phosphate | cytosol | 6.3.2.4 | k141_848_212 | -
UGMDDS: UDP-N-acetylmuramoyl-L-alanyl-D-glutamyl-meso-2,6-diaminopimeloyl-D-alanyl-D-alanine synthetase | D-Alanyl-D-alanine + ATP + UDP-N-acetylmuramoyl-L-alanyl-D-gamma-glutamyl-meso-2,6-diaminopimelate -> ADP + H+ + Phosphate + UDP-N-acetylmuramoyl-L-alanyl-D-glutamyl-meso-2,6-diaminopimeloyl-D-alanyl-D-alanine | cytosol | 6.3.2.10 | k141_711_424 | -
PAPPT3: Phospho-N-acetylmuramoyl-pentapeptide-transferase (meso-2,6-diaminopimelate) | Undecaprenyl phosphate + UDP-N-acetylmuramoyl-L-alanyl-D-glutamyl-meso-2,6-diaminopimeloyl-D-alanyl-D-alanine -> Undecaprenyl-diphospho-N-acetylmuramoyl-L-alanyl-D-glutamyl-meso-2,6-diaminopimeloyl-D-alanyl-D-alanine + UMP | cytosol | 2.7.8.13 | k141_711_423 | -
UAGPT3: UDP-N-acetylglucosamine-N-acetylmuramyl-(pentapeptide)pyrophosphoryl-undecaprenol N-acetylglucosamine transferase | UDP-N-acetyl-D-glucosamine + Undecaprenyl-diphospho-N-acetylmuramoyl-L-alanyl-D-glutamyl-meso-2,6-diaminopimeloyl-D-alanyl-D-alanine -> H+ + Undecaprenyl-diphospho-N-acetylmuramoyl-(N-acetylglucosamine)-L-ala-D-glu-meso-2,6-diaminopimeloyl-D-ala-D-ala + UDP | cytosol | 2.4.1.227 | k141_711_420 | -
FACOAE100: Fatty-acid-CoA thioesterase (decanoate) | Decanoyl-CoA (n-C10:0CoA) + H2O -> CoA + Decanoate (n-C10:0) + H+ | cytosol | 3.1.2.2 | k141_459_8 | -
FACOAE60: Fatty-acid-CoA thioesterase (hexanoate) | H2O + Hexanoyl-CoA (n-C6:0CoA) -> CoA + H+ + Hexanoate (n-C6:0) | cytosol | - | k141_459_8 | -
FACOAE80: Fatty-acid-CoA thioesterase (octanoate) | H2O + Octanoyl-CoA (n-C8:0CoA) -> CoA + H+ + Octanoate (n-C8:0) | cytosol | - | k141_459_8 | -
AACPS9: Acyl-[acyl-carrier-protein] synthetase  (n-C8:0) | Acyl carrier protein + ATP + Octanoate (n-C8:0) -> AMP + Octanoyl-ACP (n-C8:0ACP) + Diphosphate | cytosol | 6.2.1. | k141_625_77 | -
FA80ACPHi: Fatty-acyl-ACP hydrolase | H2O + Octanoyl-ACP (n-C8:0ACP) -> Acyl carrier protein + H+ + Octanoate (n-C8:0) | cytosol | 3.1.2.21 | - | -
AACPS2: Acyl-[acyl-carrier-protein] synthetase  (n-C14:1) | Acyl carrier protein + ATP + Tetradecenoate (n-C14:1) -> AMP + Diphosphate + Cis-tetradec-7-enoyl-[acyl-carrier protein] (n-C14:1) | cytosol | 6.2.1.20 | k141_625_77 | -
FA141ACPHi: Fatty-acyl-ACP hydrolase | H2O + Cis-tetradec-7-enoyl-[acyl-carrier protein] (n-C14:1) -> Acyl carrier protein + H+ + Tetradecenoate (n-C14:1) | cytosol | 3.1.2.14 | k141_392_4 | -
AACPS4: Acyl-[acyl-carrier-protein] synthetase  (n-C16:1) | Acyl carrier protein + ATP + Hexadecenoate (n-C16:1) -> AMP + Cis-hexadec-9-enoyl-[acyl-carrier protein] (n-C16:1) + Diphosphate | cytosol | - | k141_625_77 | -
FA161ACPHi: Fatty-acyl-ACP hydrolase | H2O + Cis-hexadec-9-enoyl-[acyl-carrier protein] (n-C16:1) -> Acyl carrier protein + H+ + Hexadecenoate (n-C16:1) | cytosol | 3.1.2.14 | k141_392_4 | -
AACPS7: Acyl-[acyl-carrier-protein] synthetase  (n-C12:0) | Acyl carrier protein + ATP + Dodecanoate (n-C12:0) -> AMP + Dodecanoyl-ACP (n-C12:0ACP) + Diphosphate | cytosol | 6.2.1. | k141_625_77 | -
FA120ACPHi: Fatty-acyl-ACP hydrolase | Dodecanoyl-ACP (n-C12:0ACP) + H2O -> Acyl carrier protein + Dodecanoate (n-C12:0) + H+ | cytosol | 3.1.2.21 | k141_392_4 | -
FACOAL120t2pp: Fatty-acid-CoA ligase (dodecanoate transport via vectoral Co-A coupling) | ATP [cytosol] + CoA [cytosol] + Dodecanoate (n-C12:0) [periplasm] + H+ [periplasm] -> AMP [cytosol] + Dodecanoyl-CoA (n-C12:0CoA) [cytosol] + H+ [cytosol] + Diphosphate [cytosol] | several | - | k141_456_38 or k141_456_90 | -
FACOAE120: Fatty-acid-CoA thioesterase (dodecanoate) | Dodecanoyl-CoA (n-C12:0CoA) + H2O -> CoA + Dodecanoate (n-C12:0) + H+ | cytosol | 3.1.2.2 | k141_459_8 | -
FACOAL140t2pp: Fatty-acid-CoA ligase (tetradecanoate transport via vectoral Co-A coupling) | ATP [cytosol] + CoA [cytosol] + H+ [periplasm] + Tetradecanoate (n-C14:0) [periplasm] -> AMP [cytosol] + H+ [cytosol] + Diphosphate [cytosol] + Tetradecanoyl-CoA (n-C14:0CoA) [cytosol] | several | - | k141_456_38 or k141_456_90 | -
FACOAE140: Fatty-acid-CoA thioesterase (tetradecanoate) | H2O + Tetradecanoyl-CoA (n-C14:0CoA) -> CoA + H+ + Tetradecanoate (n-C14:0) | cytosol | 3.1.2.2 | k141_459_8 | -
FACOAL141t2pp: Fatty-acid-CoA ligase (tetradecenoate transport via vectoral Co-A coupling) | ATP [cytosol] + CoA [cytosol] + H+ [periplasm] + Tetradecenoate (n-C14:1) [periplasm] -> AMP [cytosol] + H+ [cytosol] + Diphosphate [cytosol] + Tetradecenoyl-CoA (n-C14:1CoA) [cytosol] | several | - | k141_456_38 or k141_456_90 | -
FACOAE141: Fatty-acid-CoA thioesterase (tetradecenoate) | H2O + Tetradecenoyl-CoA (n-C14:1CoA) -> CoA + H+ + Tetradecenoate (n-C14:1) | cytosol | - | k141_459_8 | -
FACOAL160t2pp: Fatty-acid-CoA ligase (hexadecanoate transport via vectoral Co-A coupling) | ATP [cytosol] + CoA [cytosol] + H+ [periplasm] + Hexadecanoate (n-C16:0) [periplasm] -> AMP [cytosol] + H+ [cytosol] + Palmitoyl-CoA (n-C16:0CoA) [cytosol] + Diphosphate [cytosol] | several | - | k141_456_38 or k141_456_90 | -
FACOAE160: Fatty-acid-CoA thioesterase (hexadecanoate) | H2O + Palmitoyl-CoA (n-C16:0CoA) -> CoA + H+ + Hexadecanoate (n-C16:0) | cytosol | 3.1.2.2, 3.1.2.22 | k141_459_8 | -
FACOAL161t2pp: Fatty-acid-CoA ligase (hexadecenoate transport via vectoral Co-A coupling) | ATP [cytosol] + CoA [cytosol] + H+ [periplasm] + Hexadecenoate (n-C16:1) [periplasm] -> AMP [cytosol] + H+ [cytosol] + Hexadecenoyl-CoA (n-C16:1CoA) [cytosol] + Diphosphate [cytosol] | several | - | k141_456_38 or k141_456_90 | -
FACOAE161: Fatty-acid-CoA thioesterase (hexadecenoate) | H2O + Hexadecenoyl-CoA (n-C16:1CoA) -> CoA + H+ + Hexadecenoate (n-C16:1) | cytosol | - | k141_459_8 | -
FACOAL180t2pp: Fatty-acid-CoA ligase (octadecanoate transport via vectoral Co-A coupling) | ATP [cytosol] + CoA [cytosol] + H+ [periplasm] + Octadecanoate (n-C18:0) [periplasm] -> AMP [cytosol] + H+ [cytosol] + Diphosphate [cytosol] + Stearoyl-CoA (n-C18:0CoA) [cytosol] | several | - | k141_456_38 or k141_456_90 | -
FACOAE180: Fatty-acid-CoA thioesterase (octadecanoate) | H2O + Stearoyl-CoA (n-C18:0CoA) -> CoA + H+ + Octadecanoate (n-C18:0) | cytosol | 3.1.2.2 | k141_459_8 | -
FACOAL181t2pp: Fatty-acid-CoA ligase (octadecenoate transport via vectoral Co-A coupling) | ATP [cytosol] + CoA [cytosol] + H+ [periplasm] + Octadecenoate (n-C18:1) [periplasm] -> AMP [cytosol] + H+ [cytosol] + Octadecenoyl-CoA (n-C18:1CoA) [cytosol] + Diphosphate [cytosol] | several | - | k141_456_38 or k141_456_90 | -
FACOAE181: Fatty-acid-CoA thioesterase (octadecenoate) | H2O + Octadecenoyl-CoA (n-C18:1CoA) -> CoA + H+ + Octadecenoate (n-C18:1) | cytosol | - | k141_459_8 | -
G1PACT: Glucosamine-1-phosphate N-acetyltransferase | Acetyl-CoA + D-Glucosamine 1-phosphate -> N-Acetyl-D-glucosamine 1-phosphate + CoA + H+ | cytosol | 2.3.1.157, 2.3.1.4 | k141_511_65 | -
UAGDP: UDP-N-acetylglucosamine diphosphorylase | N-Acetyl-D-glucosamine 1-phosphate + H+ + UTP -> Diphosphate + UDP-N-acetyl-D-glucosamine | cytosol | 2.7.7.23 | k141_511_65 | -
UAGCVT: UDP-N-acetylglucosamine 1-carboxyvinyltransferase | Phosphoenolpyruvate + UDP-N-acetyl-D-glucosamine -> Phosphate + UDP-N-acetyl-3-O-(1-carboxyvinyl)-D-glucosamine | cytosol | 2.5.1.7 | k141_848_209 | -
UAPGR: UDP-N-acetylenolpyruvoylglucosamine reductase | H+ + NADPH + UDP-N-acetyl-3-O-(1-carboxyvinyl)-D-glucosamine -> NADP+ + UDP-N-acetylmuramate | cytosol | 1.3.1.98 | k141_392_44 | -
UAMAS: UDP-N-acetylmuramoyl-L-alanine synthetase | L-Alanine + ATP + UDP-N-acetylmuramate -> ADP + H+ + Phosphate + UDP-N-acetylmuramoyl-L-alanine | cytosol | 6.3.2.8 | k141_711_419 or k141_848_145 | -
UAMAGS: UDP-N-acetylmuramoyl-L-alanyl-D-glutamate synthetase | ATP + D-Glutamate + UDP-N-acetylmuramoyl-L-alanine -> ADP + H+ + Phosphate + UDP-N-acetylmuramoyl-L-alanyl-D-glutamate | cytosol | 6.3.2.9 | k141_711_341 or k141_711_422 | -
UAAGDS: UDP-N-acetylmuramoyl-L-alanyl-D-glutamyl-meso-2,6-diaminopimelate synthetase | Meso-2,6-Diaminoheptanedioate + ATP + UDP-N-acetylmuramoyl-L-alanyl-D-glutamate -> ADP + H+ + Phosphate + UDP-N-acetylmuramoyl-L-alanyl-D-gamma-glutamyl-meso-2,6-diaminopimelate | cytosol | 6.3.2.13 | k141_711_341 or k141_711_422 or k141_711_424 | -
GALUi: UTP-glucose-1-phosphate uridylyltransferase (irreversible) | D-Glucose 1-phosphate + H+ + UTP -> Diphosphate + UDPglucose | cytosol | 2.7.7.64, 2.7.7.9 | k141_246_4 or k141_511_5 | -
GF6PTA: Glutamine-fructose-6-phosphate transaminase | D-Fructose 6-phosphate + L-Glutamine -> D-Glucosamine 6-phosphate + L-Glutamate | cytosol | 2.6.1.16 | k141_512_196 | -
PGAMT: Phosphoglucosamine mutase | D-Glucosamine 1-phosphate <-> D-Glucosamine 6-phosphate | cytosol | 5.4.2.10 | k141_777_5 | -
GLUR: Glutamate racemase | D-Glutamate <-> L-Glutamate | cytosol | 5.1.1.3 | k141_711_522 | -
MI1PP: Myo-inositol 1-phosphatase | H2O + 1D-myo-Inositol 1-phosphate -> Myo-Inositol + Phosphate | cytosol | 3.1.3.25 | k141_512_114 | -
UDCPDP: Undecaprenyl-diphosphatase | H2O + Undecaprenyl diphosphate -> H+ + Phosphate + Undecaprenyl phosphate | cytosol | - | k141_511_17 | -
UDCPDPex: Undecaprenyl-diphosphatase (periplasm) | H2O + Undecaprenyl diphosphate -> H+ + Phosphate + Undecaprenyl phosphate | extracellular space | - | k141_511_17 | -